# Cardiolipin Biosynthesis CL(16:1(9Z)/16:0/20:4(5Z,8Z,11Z,14Z)/20:4(5Z,8Z,11Z,14Z)) (SMP0068962, PW069975)

Organism: Mus musculus
Category: Metabolic

## Description
Cardiolipin (CL) is an important component of the inner mitochondrial membrane where it constitutes about 20% of the total lipid composition. It is essential for the optimal function of numerous enzymes that are involved in mitochondrial energy metabolism (Wikipedia). Cardiolipin biosynthesis occurs mainly in the mitochondria, but there also exists an alternative synthesis route for CDP-diacylglycerol that takes place in the endoplasmic reticulum. This second route may supplement this pathway. All membrane-localized enzymes are coloured dark green in the image. First, dihydroxyacetone phosphate (or glycerone phosphate) from glycolysis is used by the cytosolic enzyme glycerol-3-phosphate dehydrogenase [NAD(+)] to synthesize sn-glycerol 3-phosphate. Second, the mitochondrial outer membrane enzyme glycerol-3-phosphate acyltransferase esterifies an acyl-group to the sn-1 position of sn-glycerol 3-phosphate to form 1-acyl-sn-glycerol 3-phosphate (lysophosphatidic acid or LPA). Third, the enzyme 1-acyl-sn-glycerol-3-phosphate acyltransferase converts LPA into phosphatidic acid (PA or 1,2-diacyl-sn-glycerol 3-phosphate) by esterifying an acyl-group to the sn-2 position of the glycerol backbone. PA is then transferred to the inner mitochondrial membrane to continue cardiolipin synthesis. Fourth, magnesium-dependent phosphatidate cytidylyltransferase catalyzes the conversion of PA into CDP-diacylglycerol. Fifth, CDP-diacylglycerol--glycerol-3-phosphate 3-phosphatidyltransferase synthesizes phosphatidylglycerophosphate (PGP). Sixth, phosphatidylglycerophosphatase and protein-tyrosine phosphatase dephosphorylates PGP to form phosphatidylglycerol (PG). Last, cardiolipin synthase catalyzes the synthesis of cardiolipin by transferring a phosphatidyl group from a second CDP-diacylglycerol to PG. It requires a divalent metal cation cofactor.

## Reactions and transport
1. NADH + Dihydroxyacetone phosphate + Hydrogen Ion => NAD + Glycerol 3-phosphate; enzyme: Glycerol-3-phosphate dehydrogenase [NAD(+)], cytoplasmic (Gpd1)
2. Palmitoleyl-CoA + Glycerol 3-phosphate => Coenzyme A + LPA(16:1(9Z)/0:0); enzyme: Glycerol-3-phosphate acyltransferase 1, mitochondrial (Gpam)
3. LPA(16:1(9Z)/0:0) + Palmityl-CoA => Coenzyme A + PA(16:1(9Z)/16:0); enzyme: 1-acyl-sn-glycerol-3-phosphate acyltransferase epsilon (Agpat5)
4. Transport: PA(16:1(9Z)/16:0) [Mitochondrial Outer Membrane] => PA(16:1(9Z)/16:0) [Mitochondrial Inner Membrane]
5. Cytidine triphosphate + PA(16:1(9Z)/16:0) => CDP-DG(16:1(9Z)/16:0) + Pyrophosphate; enzyme: Phosphatidate cytidylyltransferase 2 (Cds2); EC 2.7.7.41
6. CDP-DG(16:1(9Z)/16:0) + Glycerol 3-phosphate => Cytidine monophosphate + PGP(16:1(9Z)/16:0); enzyme: CDP-diacylglycerol--glycerol-3-phosphate 3-phosphatidyltransferase, mitochondrial (Pgs1); EC 2.7.8.5
7. PGP(16:1(9Z)/16:0) + Water => PG(16:1(9Z)/16:0) + Phosphate; enzyme: Phosphatidylglycerophosphatase and protein-tyrosine phosphatase 1 (Ptpmt1)
8. PG(16:1(9Z)/16:0) + CDP-DG(20:4(5Z,8Z,11Z,14Z)/20:4(5Z,8Z,11Z,14Z)) => Cytidine monophosphate + CL(16:1(9Z)/16:0/20:4(5Z,8Z,11Z,14Z)/20:4(5Z,8Z,11Z,14Z)); enzyme: Cardiolipin synthase (CMP-forming) (Crls1)

## Linked pathways
Glycolysis via Dihydroxyacetone phosphate

## Proteins
Glycerol-3-phosphate acyltransferase 1, mitochondrial (Gpam, Q61586); Phosphatidylglycerophosphatase and protein-tyrosine phosphatase 1 (Ptpmt1, Q66GT5); CDP-diacylglycerol--glycerol-3-phosphate 3-phosphatidyltransferase, mitochondrial (Pgs1, Q8BHF7); Phosphatidate cytidylyltransferase 2 (Cds2, Q99L43); 1-acyl-sn-glycerol-3-phosphate acyltransferase epsilon (Agpat5, Q9D1E8); Cardiolipin synthase (CMP-forming) (Crls1, Q80ZM8); Glycerol-3-phosphate dehydrogenase [NAD(+)], cytoplasmic (Gpd1, P13707)

## Metabolites
CDP-DG(16:1(9Z)/16:0); CDP-DG(20:4(5Z,8Z,11Z,14Z)/20:4(5Z,8Z,11Z,14Z)); CL(16:1(9Z)/16:0/20:4(5Z,8Z,11Z,14Z)/20:4(5Z,8Z,11Z,14Z)); Coenzyme A; Cytidine monophosphate; Cytidine triphosphate; Dihydroxyacetone phosphate; Glycerol 3-phosphate; Hydrogen Ion; LPA(16:1(9Z)/0:0); NAD; NADH; PA(16:1(9Z)/16:0); PG(16:1(9Z)/16:0); PGP(16:1(9Z)/16:0); Palmitoleyl-CoA; Palmityl-CoA; Phosphate; Pyrophosphate; Water